Lipopolysaccharide Biosynthesis / Recycling in Pseudopedobacter saltans DSM 12145
Subsystem of KBase model GCF_000190735.1, a genome-scale metabolic model of Pseudopedobacter saltans DSM 12145. It holds 10 reactions.
The model file names no subsystems; reactions are grouped by the subsystem or pathway that their identifiers have in BiGG, VMH, KEGG or MetaCyc, so a group may be only a fragment of its pathway.

1. LPS heptose kinase I (LPS core synthesis)
   ATP + heptosyl-heptosyl-kdo2-lipidA -> ADP + 4 H+ + phospho-heptosyl-heptosyl-kdo2-lipidA  (cytosol)

2. heptosyltransferase III (LPS core synthesis)
   ADP-L-glycero-D-manno-heptose + phospho-heptosyl-heptosyl-kdo2-lipidA -> ADP + heptosyl-phospho-heptosyl-heptosyl-kdo2-lipidA  (cytosol)

3. LPS heptose kinase II (LPS core synthesis)
   ATP + heptosyl-phospho-heptosyl-heptosyl-kdo2-lipidA -> ADP + H+ + phospho-heptosyl-phospho-heptosyl-heptosyl-kdo2-lipidA  (cytosol)

4. 3-deoxy-D-manno-octulosonic acid transferase III (LPS core biosynthesis)
   CMP-KDO + phospho-heptosyl-phospho-heptosyl-heptosyl-kdo2-lipidA -> CMP + H+ + kdo-phospho-heptosyl-phospho-heptosyl-heptosyl-kdo2-lipidA  (cytosol)

5. rhamnosyltransferase I (LPS core biosynthesis)
   4 H+ + dTDP-rhamnose + kdo-phospho-heptosyl-phospho-heptosyl-heptosyl-kdo2-lipidA -> dTDP + inner core oligosaccharide lipid A  (cytosol)

6. glucosyltransferase I (LPS core synthesis)
   UDP-glucose + inner core oligosaccharide lipid A -> UDP + 4 H+ + glucosyl-inner core oligosaccharide lipid A  (cytosol)

7. galactosyltransferase I (LPS core synthesis)
   UDP-glucose + glucosyl-inner core oligosaccharide lipid A -> UDP + galactosyl-glucosyl-inner core oligosaccharide lipid A  (cytosol)

8. glucosyltransferase II (LPS core synthesis)
   UDP-glucose + galactosyl-glucosyl-inner core oligosaccharide lipid A -> UDP + glucosyl-galactosyl-glucosyl-inner core oligosaccharide lipid A  (cytosol)

9. glucosyltransferase III (LPS core synthesis)
   UDP-glucose + glucosyl-galactosyl-glucosyl-inner core oligosaccharide lipid A -> UDP + glucosyl-glucosyl-galactosyl-glucosyl-inner core oligosaccharide lipid A  (cytosol)

10. heptosyltransferase IV (LPS core synthesis)
   ADP-L-glycero-D-manno-heptose + glucosyl-glucosyl-galactosyl-glucosyl-inner core oligosaccharide lipid A -> ADP + core oligosaccharide lipid A  (cytosol)